One subsystem of Luo2022 - iLJ1162-genome-scale metabolic network Shewanella oneidensis MR-1 (matthew169169/aivc), a genome-scale metabolic model of Shewanella oneidensis MR-1: 16 reactions and 16 genes.
The model file names no subsystems; reactions are grouped by the subsystem or pathway that their identifiers have in BiGG, VMH, KEGG or MetaCyc, so a group may be only a fragment of its pathway.

1. ATP:D-ribose 5-phosphotransferase, EC 2.7.1.15
   ATP + D-Ribose -> ADP + H+ + ribose-5-phosphate  (cytosol)
   Genes: SO_0810
   KEGG R01051

2. D ribose 5 phosphate aldose ketose isomerase, EC 5.3.1.6
   ribose-5-phosphate <-> D-Ribulose5-phosphate  (cytosol)
   Genes: SO_1150
   KEGG R01056

3. D-Ribulose-5-phosphate 3-epimerase, EC 5.1.3.1
   D-Ribulose5-phosphate <-> D-Xylulose5-phosphate  (cytosol)
   Genes: SO_0292 or SO_3160
   Rhea 13680; KEGG R01529; MetaNetX MNXR104083

4. D Xylulose 5 phosphate D glyceraldehyde 3 phosphate lyase adding phosphate acetyl phosphate forming, EC 4.1.2.22, 4.1.2.9
   Phosphate + D-Xylulose5-phosphate -> H2O + Glyceraldehyde3-phosphate + Acetylphosphate  (cytosol)
   Genes: SO_3542
   KEGG R01621

5. 2 dehydro 3 deoxy D gluconate 6 phosphate D glyceraldehyde 3 phosphate lyase, EC 4.1.2.55
   2-Keto-3-deoxy-6-phosphogluconate <-> Pyruvate + Glyceraldehyde3-phosphate  (cytosol)
   Genes: SO_2486
   Rhea 17092; KEGG R05605; MetaNetX MNXR97897

6. sedoheptulose 7 phosphate D glyceraldehyde 3 phosphate glyceronetransferase, EC 2.2.1.2
   Glyceraldehyde3-phosphate + Sedoheptulose7-phosphate <-> D-fructose-6-phosphate + D-Erythrose4-phosphate  (cytosol)
   Genes: SO_3546
   Rhea 17056; KEGG R01827, R08575; MetaNetX MNXR104715

7. 2 deoxy D ribose 5 phosphate acetaldehyde lyase D glyceraldehyde 3 phosphate forming, EC 4.1.2.4
   deoxyribose-5-phosphate <-> Acetaldehyde + Glyceraldehyde3-phosphate  (cytosol)
   Genes: SO_1217
   Rhea 12824; KEGG R01066; MetaNetX MNXR97787

8. Sedoheptulose 7 phosphate D glyceraldehyde 3 phosphate glycolaldehyde transferase, EC 2.2.1.1
   Glyceraldehyde3-phosphate + Sedoheptulose7-phosphate <-> ribose-5-phosphate + D-Xylulose5-phosphate  (cytosol)
   Genes: SO_0930
   KEGG R01641

9. ATP D ribose 5 phosphate diphosphotransferase, EC 2.7.6.1
   ATP + ribose-5-phosphate -> AMP + H+ + PRPP  (cytosol)
   Genes: SO_1980 and SO_3837
   KEGG R01049

10. D-Ribose 1,5-phosphomutase, EC 5.4.2.2, 5.4.2.7
   Ribose 1-phosphate <-> ribose-5-phosphate  (cytosol)
   Genes: SO_1219
   KEGG R01057

11. 2-Deoxy-D-ribose 1-phosphate 1,5-phosphomutase, EC 5.4.2.7
   deoxyribose-1-phosphate <-> deoxyribose-5-phosphate  (cytosol)
   Genes: SO_1219
   Rhea 27661; KEGG R02749; MetaNetX MNXR103116

12. Deoxyribokinase, EC 2.7.1.15
   ADP + H+ + deoxyribose-5-phosphate -> ATP + Thyminose  (cytosol)
   Genes: SO_0810
   KEGG R02750; MetaNetX MNXR97781

13. beta-D-Glucose-6-phosphate:NADP+ 1-oxoreductase, EC 1.1.1.49
   NADP + beta-D-Glucose 6-phosphate -> NADPH + H+ + 6-phospho-D-glucono-1-5-lactone  (cytosol)
   Genes: SO_2489
   KEGG R02736; MetaNetX MNXR99903

14. 6-Phospho-D-glucono-1,5-lactone lactonohydrolase, EC 3.1.1.31
   H2O + 6-phospho-D-glucono-1-5-lactone -> H+ + 6-Phospho-D-gluconate  (cytosol)
   Genes: SO_2488
   Rhea 12559; KEGG R02035; MetaNetX MNXR102539

15. 6 Phospho D gluconate hydro lyase2 dehydro 3 deoxy 6 phospho D gluconate forming, EC 4.2.1.12
   6-Phospho-D-gluconate -> H2O + 2-Keto-3-deoxy-6-phosphogluconate  (cytosol)
   Genes: SO_2487
   Rhea 17280; KEGG R02036; MetaNetX MNXR97898

16. 6-Phospho-D-gluconate:NADP+ 2-oxidoreductase (decarboxylating), EC 1.1.1.44
   NADP + 6-Phospho-D-gluconate -> NADPH + CO2 + D-Ribulose5-phosphate  (cytosol)
   Genes: SO_1902
   Rhea 10119; KEGG R01528; MetaNetX MNXR100389

Subsystem: Pentose phosphate pathway